KBase model GCF_000007805.1: Alanine, aspartate and glutamate metabolism
Organism: Pseudomonas syringae pv. tomato str. DC3000
14 reactions and 21 genes.
The model file names no subsystems; reactions are grouped by the subsystem or pathway that their identifiers have in BiGG, VMH, KEGG or MetaCyc, so a group may be only a fragment of its pathway.

1. L-Aspartic acid:oxygen oxidoreductase (deaminating), EC 1.4.3.16, 1.4.3.2
   H2O + O2 + L-Aspartate -> NH3 + H2O2 + Oxaloacetate  (cytosol)
   Genes: nadB

2. L-Aspartate:2-oxoglutarate aminotransferase, EC 2.6.1.1
   2-Oxoglutarate + L-Aspartate <-> L-Glutamate + Oxaloacetate  (cytosol)
   Genes: PSPTO_RS15115 and pdxR

3. L-glutamine:D-fructose-6-phosphate isomerase (deaminating), EC 2.6.1.16
   L-Glutamine + D-fructose-6-phosphate <-> L-Glutamate + D-Glucosamine phosphate  (cytosol)
   Genes: glmS

4. (S)-1-pyrroline-5-carboxylate:NAD+ oxidoreductase, EC 1.5.1.12
   2 H2O + NAD + 1-Pyrroline-5-carboxylate <-> NADH + L-Glutamate + H+  (cytosol)
   Genes: putA

5. L-Glutamate:NAD+ oxidoreductase (deaminating), EC 1.4.1.2, 1.4.1.3, 1.4.1.4
   H2O + NAD + L-Glutamate <-> NADH + NH3 + 2-Oxoglutarate + H+  (cytosol)
   Genes: PSPTO_RS19455

6. 4-Aminobutanoate:2-oxoglutarate aminotransferase, EC 2.6.1.19
   2-Oxoglutarate + GABA <-> L-Glutamate + 4-Oxobutanoate  (cytosol)
   Genes: gabT and gabT and PSPTO_RS09850

7. L-Glutamate:ammonia ligase (ADP-forming), EC 6.3.1.2
   ATP + NH3 + L-Glutamate -> ADP + Phosphate + L-Glutamine + H+  (cytosol)
   Genes: PSPTO_RS27435 or glnA

8. L-aspartate:L-glutamine amido-ligase (AMP-forming), EC 6.3.5.4
   H2O + ATP + L-Aspartate + L-Glutamine -> PPi + AMP + L-Glutamate + 2 H+ + L-Asparagine  (cytosol)
   Genes: PSPTO_RS08520

9. L-Glutamate:NADP+ oxidoreductase (transaminating), EC 1.4.1.13
   NADP + 2 L-Glutamate <-> NADPH + 2-Oxoglutarate + L-Glutamine + H+  (cytosol)
   Genes: gltB and PSPTO_RS13375 and PSPTO_RS26470 and PSPTO_RS12260

10. L-Glutamine amidohydrolase, EC 3.5.1.2, 3.5.1.38, 6.3.5.4
   H2O + L-Glutamine -> NH3 + L-Glutamate  (cytosol)
   Genes: glsB

11. Succinate-semialdehyde:NAD+ oxidoreductase, EC 1.2.1.16, 1.2.1.24
   H2O + NAD + 4-Oxobutanoate -> NADH + Succinate + 2 H+  (cytosol)
   Genes: PSPTO_RS13755

12. L-Citrulline:L-aspartate ligase (AMP-forming), EC 6.3.4.5
   ATP + L-Aspartate + Citrulline <-> PPi + AMP + 2 H+ + L-Argininosuccinate  (cytosol)
   Genes: PSPTO_RS21535

13. 2-(Nomega-L-arginino)succinate arginine-lyase (fumarate-forming), EC 4.3.2.1
   L-Argininosuccinate <-> L-Arginine + Fumarate  (cytosol)
   Genes: PSPTO_RS01050 and argH

14. L-Aspartate ammonia-lyase, EC 3.5.1.38, 4.3.1.1
   L-Aspartate <-> NH3 + Fumarate  (cytosol)
   Genes: aspA

Genes: nadB, PSPTO_RS08520, PSPTO_RS01050, argH, glmS, putA, PSPTO_RS19455, gabT, PSPTO_RS09850, PSPTO_RS13755, PSPTO_RS27435, glnA, glsB, PSPTO_RS15115, pdxR, PSPTO_RS21535, gltB, PSPTO_RS13375, PSPTO_RS26470, PSPTO_RS12260, aspA